One subsystem of KBase model GCF_000014265.1, a genome-scale metabolic model of Trichodesmium erythraeum IMS101: 9 reactions and 7 genes.
The model file names no subsystems; reactions are grouped by the subsystem or pathway that their identifiers have in BiGG, VMH, KEGG or MetaCyc, so a group may be only a fragment of its pathway.

- 2-Aceto-2-hydroxybutanoate <-> (R)-3-Hydroxy-3-methyl-2-oxopentanoate in the cytosol. (S)-2-Aceto-2-hydroxybutanoate:NADP+ oxidoreductase (isomerizing) (EC 1.1.1.86, 5.4.99.3), encoded by TERY_RS20915.
- NADP + 2,3-Dihydroxy-3-methylvalerate <-> NADPH + H+ + (R)-3-Hydroxy-3-methyl-2-oxopentanoate in the cytosol. (R)-2,3-Dihydroxy-3-methylpentanoate:NADP+ oxidoreductase (isomerizing) (EC 1.1.1.86), encoded by TERY_RS20915.
- Pyruvate + L-Valine <-> L-Alanine + 3-Methyl-2-oxobutanoate in the cytosol. L-Valine:pyruvate aminotransferase (EC 2.6.1.66), encoded by TERY_RS17710.
- H2O + Acetyl-CoA + 3-Methyl-2-oxobutanoate -> CoA + H+ + 2-Isopropylmalate in the cytosol. acetyl-CoA:3-methyl-2-oxobutanoate C-acetyltransferase (thioester-hydrolysing, carboxymethyl-forming) (EC 2.3.3.13, 4.1.3.12), encoded by TERY_RS10705.
- 2-Isopropylmalate <-> H2O + 2-Isopropylmaleate in the cytosol. 2-Isopropylmalate hydro-lyase (EC 4.2.1.33), encoded by TERY_RS04845 or TERY_RS13075 or (TERY_RS04845 and TERY_RS13075).
- 3-Isopropylmalate <-> H2O + 2-Isopropylmaleate in the cytosol. 3-Isopropylmalate hydro-lyase (EC 4.2.1.33), encoded by TERY_RS04845 or TERY_RS13075 or (TERY_RS04845 and TERY_RS13075).
- NAD + 3-Isopropylmalate <-> NADH + H+ + 2-isopropyl-3-oxosuccinate in the cytosol. 3-Isopropylmalate:NAD+ oxidoreductase (EC 1.1.1.85), encoded by TERY_RS21265.
- 2,3-Dihydroxy-3-methylvalerate -> H2O + 3MOP in the cytosol. (R)-2,3-Dihydroxy-3-methylpentanoate hydro-lyase (EC 4.2.1.9), encoded by TERY_RS00080.
- NADP + 2,3-Dihydroxy-isovalerate <-> NADPH + H+ + 2-Oxo-3-hydroxyisovalerate in the cytosol. (R)-2,3-Dihydroxy-3-methylbutanoate:NADP+ oxidoreductase (isomerizing) (EC 1.1.1.86), encoded by TERY_RS20915.

Subsystem: Valine, leucine and isoleucine biosynthesis